# Biosynthesis of secondary metabolites - Xanthomonas oryzae pv. oryzae PXO99A (part 1 of 3)
KEGG pathway xop01110
Organism: Xanthomonas oryzae pv. oryzae PXO99A (Prokaryotes > Bacteria > other Gammaproteobacteria > Xanthomonas)
Derived from the reference map by orthology, which does not show that the pathway is active here.
Class: Pathway map

Valine/isoleucine biosynthesis, pyruvate => valine / 2-oxobutanoate => isoleucine (module M00019, complete in this genome)
(1) Pyruvate <=> (S)-2-Acetolactate. (S)-2-Acetolactate + CO2 <=> 2 Pyruvate (R00226, EC 2.2.1.6). Catalysed by acetolactate synthase I/II/III large subunit: ilvB (PXO_02606); acetolactate synthase II small subunit: PXO_02607.
(2) (S)-2-Acetolactate <=> 3-Hydroxy-3-methyl-2-oxobutanoic acid (R05071, EC 1.1.1.86). Catalysed by ketol-acid reductoisomerase: ilvC (PXO_02605).
(3) 3-Hydroxy-3-methyl-2-oxobutanoic acid <=> (R)-2,3-Dihydroxy-3-methylbutanoate. (R)-2,3-Dihydroxy-3-methylbutanoate + NADP+ <=> 3-Hydroxy-3-methyl-2-oxobutanoic acid + NADPH + H+ (R04440, EC 1.1.1.86). Catalysed by ketol-acid reductoisomerase: ilvC.
Alternative to steps 2-3: (S)-2-Acetolactate => (R)-2,3-Dihydroxy-3-methylbutanoate. (R)-2,3-Dihydroxy-3-methylbutanoate + NADP+ <=> (S)-2-Acetolactate + NADPH + H+ (R04439, EC 1.1.1.86). Catalysed by ketol-acid reductoisomerase: ilvC.
(4) (R)-2,3-Dihydroxy-3-methylbutanoate <=> 3-Methyl-2-oxobutanoic acid. (R)-2,3-Dihydroxy-3-methylbutanoate <=> 3-Methyl-2-oxobutanoic acid + H2O (R04441, EC 4.2.1.9). Catalysed by dihydroxy-acid dehydratase: ilvD (PXO_03941).
(5) 3-Methyl-2-oxobutanoic acid <=> L-Valine. L-Valine + 2-Oxoglutarate <=> 3-Methyl-2-oxobutanoic acid + L-Glutamate (R01214, EC 2.6.1.42). Catalysed by branched-chain amino acid aminotransferase: ilvE (PXO_04566).
(6) New starting compound: 2-Oxobutanoate <=> (S)-2-Aceto-2-hydroxybutanoate. Pyruvate + 2-Oxobutanoate <=> (S)-2-Aceto-2-hydroxybutanoate + CO2 (R08648, EC 2.2.1.6). Catalysed by acetolactate synthase I/II/III large subunit: ilvB; acetolactate synthase II small subunit: PXO_02607.
(7) (S)-2-Aceto-2-hydroxybutanoate <=> (R)-3-Hydroxy-3-methyl-2-oxopentanoate (R05069, EC 1.1.1.86). Catalysed by ketol-acid reductoisomerase: ilvC.
(8) (R)-3-Hydroxy-3-methyl-2-oxopentanoate <=> (R)-2,3-Dihydroxy-3-methylpentanoate. (R)-2,3-Dihydroxy-3-methylpentanoate + NADP+ <=> (R)-3-Hydroxy-3-methyl-2-oxopentanoate + NADPH + H+ (R05068, EC 1.1.1.86). Catalysed by ketol-acid reductoisomerase: ilvC.
(9) (R)-2,3-Dihydroxy-3-methylpentanoate <=> (S)-3-Methyl-2-oxopentanoic acid. (R)-2,3-Dihydroxy-3-methylpentanoate <=> (S)-3-Methyl-2-oxopentanoic acid + H2O (R05070, EC 4.2.1.9). Catalysed by dihydroxy-acid dehydratase: ilvD.
(10) (S)-3-Methyl-2-oxopentanoic acid <=> L-Isoleucine. L-Isoleucine + 2-Oxoglutarate <=> (S)-3-Methyl-2-oxopentanoic acid + L-Glutamate (R02199, EC 2.6.1.42). Catalysed by branched-chain amino acid aminotransferase: ilvE.

Histidine biosynthesis, PRPP => histidine (module M00026, complete in this genome)
(1) 5-Phospho-alpha-D-ribose 1-diphosphate <=> 1-(5-Phospho-D-ribosyl)-ATP. 1-(5-Phospho-D-ribosyl)-ATP + Diphosphate <=> ATP + 5-Phospho-alpha-D-ribose 1-diphosphate (R01071, EC 2.4.2.17). Catalysed by ATP phosphoribosyltransferase: hisG (PXO_00832).
(2) 1-(5-Phospho-D-ribosyl)-ATP <=> Phosphoribosyl-AMP. 1-(5-Phospho-D-ribosyl)-ATP + H2O <=> Phosphoribosyl-AMP + Diphosphate (R04035, EC 3.6.1.31). Catalysed by phosphoribosyl-AMP cyclohydrolase / phosphoribosyl-ATP pyrophosphohydrolase: PXO_05611.
(3) Phosphoribosyl-AMP <=> 5-(5-Phospho-D-ribosylaminoformimino)-1-(5-phosphoribosyl)-imidazole-4-carboxamide. Phosphoribosyl-AMP + H2O <=> 5-(5-Phospho-D-ribosylaminoformimino)-1-(5-phosphoribosyl)-imidazole-4-carboxamide (R04037, EC 3.5.4.19). Catalysed by phosphoribosyl-AMP cyclohydrolase / phosphoribosyl-ATP pyrophosphohydrolase: PXO_05611.
(4) 5-(5-Phospho-D-ribosylaminoformimino)-1-(5-phosphoribosyl)-imidazole-4-carboxamide <=> N-(5'-Phospho-D-1'-ribulosylformimino)-5-amino-1-(5''-phospho-D-ribosyl)-4-imidazolecarboxamide (R04640, EC 5.3.1.16). Catalysed by phosphoribosylformimino-5-aminoimidazole carboxamide ribotide isomerase: hisA (PXO_00837).
(5) N-(5'-Phospho-D-1'-ribulosylformimino)-5-amino-1-(5''-phospho-D-ribosyl)-4-imidazolecarboxamide <=> D-erythro-1-(Imidazol-4-yl)glycerol 3-phosphate. N-(5'-Phospho-D-1'-ribulosylformimino)-5-amino-1-(5''-phospho-D-ribosyl)-4-imidazolecarboxamide + L-Glutamine <=> D-erythro-1-(Imidazol-4-yl)glycerol 3-phosphate + 1-(5'-Phosphoribosyl)-5-amino-4-imidazolecarboxamide + L-Glutamate (R04558, EC 4.3.2.10). Catalysed by imidazole glycerol-phosphate synthase subunit HisF: hisF (PXO_00838); imidazole glycerol-phosphate synthase subunit HisH: hisH (PXO_00836).
(6) D-erythro-1-(Imidazol-4-yl)glycerol 3-phosphate <=> 3-(Imidazol-4-yl)-2-oxopropyl phosphate. D-erythro-1-(Imidazol-4-yl)glycerol 3-phosphate <=> 3-(Imidazol-4-yl)-2-oxopropyl phosphate + H2O (R03457, EC 4.2.1.19). Catalysed by imidazoleglycerol-phosphate dehydratase / histidinol-phosphatase: hisB (PXO_00835).
(7) 3-(Imidazol-4-yl)-2-oxopropyl phosphate <=> L-Histidinol phosphate. L-Histidinol phosphate + 2-Oxoglutarate <=> 3-(Imidazol-4-yl)-2-oxopropyl phosphate + L-Glutamate (R03243, EC 2.6.1.9). Catalysed by histidinol-phosphate aminotransferase: hisC (PXO_00834).
(8) L-Histidinol phosphate <=> L-Histidinol. L-Histidinol phosphate + H2O <=> L-Histidinol + Orthophosphate (R03013, EC 3.1.3.15). Catalysed by imidazoleglycerol-phosphate dehydratase / histidinol-phosphatase: hisB.
(9) L-Histidinol <=> L-Histidinal. L-Histidinol + NAD+ <=> L-Histidinal + NADH + H+ (R03012, EC 1.1.1.23). Catalysed by histidinol dehydrogenase: hisD (PXO_00833).
(10) L-Histidinal <=> L-Histidine. L-Histidinal + H2O + NAD+ <=> L-Histidine + NADH + H+ (R01163, EC 1.1.1.23). Catalysed by histidinol dehydrogenase: hisD.

Riboflavin biosynthesis, plants and bacteria, GTP => riboflavin/FMN/FAD (module M00125, complete in this genome)
(1) GTP <=> 2,5-Diamino-6-(5-phospho-D-ribosylamino)pyrimidin-4(3H)-one. GTP + 4 H2O <=> Formate + 2,5-Diamino-6-(5-phospho-D-ribosylamino)pyrimidin-4(3H)-one + 2 Orthophosphate (R00425, EC 3.5.4.25). Catalysed by GTP cyclohydrolase II: PXO_04065; 3,4-dihydroxy 2-butanone 4-phosphate synthase / GTP cyclohydrolase II: ribAB (PXO_04398).
(2) 2,5-Diamino-6-(5-phospho-D-ribosylamino)pyrimidin-4(3H)-one <=> 5-Amino-6-(5'-phosphoribosylamino)uracil. 2,5-Diamino-6-(5-phospho-D-ribosylamino)pyrimidin-4(3H)-one + H2O <=> 5-Amino-6-(5'-phosphoribosylamino)uracil + Ammonia (R03459, EC 3.5.4.26). Catalysed by diaminohydroxyphosphoribosylaminopyrimidine deaminase / 5-amino-6-(5-phosphoribosylamino)uracil reductase: ribD (PXO_04401).
(3) 5-Amino-6-(5'-phosphoribosylamino)uracil <=> 5-Amino-6-(5'-phospho-D-ribitylamino)uracil. 5-Amino-6-(5'-phospho-D-ribitylamino)uracil + NADP+ <=> 5-Amino-6-(5'-phosphoribosylamino)uracil + NADPH + H+ (R03458, EC 1.1.1.193). Catalysed by diaminohydroxyphosphoribosylaminopyrimidine deaminase / 5-amino-6-(5-phosphoribosylamino)uracil reductase: ribD.
(4) 5-Amino-6-(5'-phospho-D-ribitylamino)uracil <=> 5-Amino-6-(1-D-ribitylamino)uracil. 5-Amino-6-(5'-phospho-D-ribitylamino)uracil + H2O <=> 5-Amino-6-(1-D-ribitylamino)uracil + Orthophosphate (R07280, EC 3.1.3.104). Catalysed by FMN hydrolase / 5-amino-6-(5-phospho-D-ribitylamino)uracil phosphatase: PXO_02868.
(5) New starting compound: D-Ribulose 5-phosphate <=> L-3,4-Dihydroxybutan-2-one 4-phosphate. D-Ribulose 5-phosphate <=> L-3,4-Dihydroxybutan-2-one 4-phosphate + Formate (R07281, EC 4.1.99.12). Catalysed by 3,4-dihydroxy 2-butanone 4-phosphate synthase / GTP cyclohydrolase II: ribAB.
(6) 5-Amino-6-(1-D-ribitylamino)uracil + L-3,4-Dihydroxybutan-2-one 4-phosphate <=> 6,7-Dimethyl-8-(D-ribityl)lumazine. 5-Amino-6-(1-D-ribitylamino)uracil + L-3,4-Dihydroxybutan-2-one 4-phosphate <=> 6,7-Dimethyl-8-(D-ribityl)lumazine + 2 H2O + Orthophosphate (R04457, EC 2.5.1.78). Catalysed by 6,7-dimethyl-8-ribityllumazine synthase: ribH (PXO_04397).
(7) 6,7-Dimethyl-8-(D-ribityl)lumazine <=> Riboflavin. 2 6,7-Dimethyl-8-(D-ribityl)lumazine <=> Riboflavin + 5-Amino-6-(1-D-ribitylamino)uracil (R00066, EC 2.5.1.9). Catalysed by riboflavin synthase: ribE (PXO_04399).
(8) Riboflavin <=> FMN. ATP + Riboflavin <=> ADP + FMN (R00549, EC 2.7.1.26). Catalysed by riboflavin kinase / FMN adenylyltransferase: ribF (PXO_00012).
(9) FMN <=> FAD. ATP + FMN <=> Diphosphate + FAD (R00161, EC 2.7.7.2). Catalysed by riboflavin kinase / FMN adenylyltransferase: ribF.

Heme biosynthesis, plants and bacteria, glutamate => heme (module M00121, complete in this genome)
(1) L-Glutamate <=> L-Glutamyl-tRNA(Glu). tRNA(Glu) + L-Glutamate + ATP <=> L-Glutamyl-tRNA(Glu) + Diphosphate + AMP (R05578, EC 6.1.1.17). Catalysed by glutamyl-tRNA synthetase: gltX (PXO_04820).
(2) L-Glutamyl-tRNA(Glu) <=> (S)-4-Amino-5-oxopentanoate. L-Glutamyl-tRNA(Glu) + NADPH + H+ <=> (S)-4-Amino-5-oxopentanoate + tRNA(Glu) + NADP+ (R04109, EC 1.2.1.70). Catalysed by glutamyl-tRNA reductase: hemA (PXO_04547).
(3) (S)-4-Amino-5-oxopentanoate <=> 5-Aminolevulinate. 5-Aminolevulinate <=> (S)-4-Amino-5-oxopentanoate (R02272, EC 5.4.3.8). Catalysed by glutamate-1-semialdehyde 2,1-aminomutase: hemL (PXO_02277).
(4) 5-Aminolevulinate <=> Porphobilinogen. 2 5-Aminolevulinate <=> Porphobilinogen + 2 H2O (R00036, EC 4.2.1.24). Catalysed by porphobilinogen synthase: hemB (PXO_02814).
(5) Porphobilinogen <=> Hydroxymethylbilane. 4 Porphobilinogen + H2O <=> Hydroxymethylbilane + 4 Ammonia (R00084, EC 2.5.1.61). Catalysed by hydroxymethylbilane synthase: hemC (PXO_04137).
(6) Hydroxymethylbilane <=> Uroporphyrinogen III. Hydroxymethylbilane <=> Uroporphyrinogen III + H2O (R03165, EC 4.2.1.75). Catalysed by uroporphyrinogen-III synthase: hemD (PXO_04233).
(7) Uroporphyrinogen III <=> Coproporphyrinogen III. Uroporphyrinogen III <=> Coproporphyrinogen III + 4 CO2 (R03197, EC 4.1.1.37). Catalysed by uroporphyrinogen decarboxylase: hemE (PXO_02179).
(8) Coproporphyrinogen III <=> Protoporphyrinogen IX. Coproporphyrinogen III + Oxygen <=> Protoporphyrinogen IX + 2 CO2 + 2 H2O (R03220, EC 1.3.3.3). Catalysed by coproporphyrinogen III oxidase: hemF (PXO_03935).
(9) Protoporphyrinogen IX => Protoporphyrin. Protoporphyrinogen IX + 3 Acceptor <=> Protoporphyrin + 3 Reduced acceptor (R12605, EC 1.3.99.-). Catalysed by protoporphyrinogen IX oxidase: PXO_01813.
(10) Protoporphyrin <=> Heme. Protoporphyrin + Fe2+ <=> Heme + 2 H+ (R00310, EC 4.98.1.1). Catalysed by protoporphyrin/coproporphyrin ferrochelatase: hemH (PXO_03842).

Siroheme biosynthesis, glutamyl-tRNA => siroheme (module M00846, complete in this genome)
(1) L-Glutamyl-tRNA(Glu) <=> (S)-4-Amino-5-oxopentanoate. Reaction R04109 (hemA), as in step 2 of module M00121.
(2) (S)-4-Amino-5-oxopentanoate <=> 5-Aminolevulinate. Reaction R02272 (hemL), as in step 3 of module M00121.
(3) 5-Aminolevulinate <=> Porphobilinogen. Reaction R00036 (hemB), as in step 4 of module M00121.
(4) Porphobilinogen <=> Hydroxymethylbilane. Reaction R00084 (hemC), as in step 5 of module M00121.
(5) Hydroxymethylbilane <=> Uroporphyrinogen III. Reaction R03165 (hemD), as in step 6 of module M00121.
(6) Uroporphyrinogen III <=> Precorrin 2. 2 S-Adenosyl-L-methionine + Uroporphyrinogen III <=> 2 S-Adenosyl-L-homocysteine + Precorrin 2 (R03194, EC 2.1.1.107). Catalysed by uroporphyrin-III C-methyltransferase / precorrin-2 dehydrogenase / sirohydrochlorin ferrochelatase: PXO_02124; uroporphyrin-III C-methyltransferase: PXO_04232.
(7) Precorrin 2 <=> Sirohydrochlorin. Precorrin 2 + NAD+ <=> Sirohydrochlorin + NADH + H+ (R03947, EC 1.3.1.76). Catalysed by uroporphyrin-III C-methyltransferase / precorrin-2 dehydrogenase / sirohydrochlorin ferrochelatase: PXO_02124; precorrin-2 dehydrogenase: PXO_01486.
(8) Sirohydrochlorin <=> Siroheme. Siroheme + 2 H+ <=> Fe2+ + Sirohydrochlorin (R02864, EC 4.99.1.4). Catalysed by uroporphyrin-III C-methyltransferase / precorrin-2 dehydrogenase / sirohydrochlorin ferrochelatase: PXO_02124.

Shikimate pathway, phosphoenolpyruvate + erythrose-4P => chorismate (module M00022, complete in this genome)
(1) Phosphoenolpyruvate + D-Erythrose 4-phosphate <=> 2-Dehydro-3-deoxy-D-arabino-heptonate 7-phosphate. Phosphoenolpyruvate + D-Erythrose 4-phosphate + H2O <=> 2-Dehydro-3-deoxy-D-arabino-heptonate 7-phosphate + Orthophosphate (R01826, EC 2.5.1.54). Catalysed by 3-deoxy-7-phosphoheptulonate synthase: PXO_02551, PXO_03699.
(2) 2-Dehydro-3-deoxy-D-arabino-heptonate 7-phosphate <=> 3-Dehydroquinate. 2-Dehydro-3-deoxy-D-arabino-heptonate 7-phosphate <=> 3-Dehydroquinate + Orthophosphate (R03083, EC 4.2.3.4). Catalysed by 3-dehydroquinate synthase: aroB (PXO_02181).
(3) 3-Dehydroquinate <=> 3-Dehydroshikimate. 3-Dehydroquinate <=> 3-Dehydroshikimate + H2O (R03084, EC 4.2.1.10). Catalysed by 3-dehydroquinate dehydratase I: PXO_02744; 3-dehydroquinate dehydratase II: aroQ (PXO_03007).
(4) 3-Dehydroshikimate <=> Shikimate. Shikimate + NADP+ <=> 3-Dehydroshikimate + NADPH + H+ (R02413, EC 1.1.1.25). Catalysed by shikimate dehydrogenase: PXO_02821.
(5) Shikimate <=> Shikimate 3-phosphate. ATP + Shikimate <=> ADP + Shikimate 3-phosphate (R02412, EC 2.7.1.71). Catalysed by shikimate kinase: aroK (PXO_02182).
(6) Shikimate 3-phosphate <=> 5-O-(1-Carboxyvinyl)-3-phosphoshikimate. Phosphoenolpyruvate + Shikimate 3-phosphate <=> Orthophosphate + 5-O-(1-Carboxyvinyl)-3-phosphoshikimate (R03460, EC 2.5.1.19). Catalysed by 3-phosphoshikimate 1-carboxyvinyltransferase: aroA (PXO_00715).
(7) 5-O-(1-Carboxyvinyl)-3-phosphoshikimate <=> Chorismate. 5-O-(1-Carboxyvinyl)-3-phosphoshikimate <=> Chorismate + Orthophosphate (R01714, EC 4.2.3.5). Catalysed by chorismate synthase: aroC (PXO_01260).

Tryptophan biosynthesis, chorismate => tryptophan (module M00023, complete in this genome)
(1) Chorismate <=> Anthranilate. Chorismate + Ammonia <=> Anthranilate + Pyruvate + H2O (R00985, EC 4.1.3.27). Catalysed by anthranilate synthase component I: trpE (PXO_04195); anthranilate synthase component II: PXO_04000. Alternatively: Chorismate + L-Glutamine <=> Anthranilate + Pyruvate + L-Glutamate (R00986, EC 4.1.3.27). Catalysed by anthranilate synthase component I: trpE; anthranilate synthase component II: PXO_04000.
(2) Anthranilate <=> N-(5-Phospho-D-ribosyl)anthranilate. N-(5-Phospho-D-ribosyl)anthranilate + Diphosphate <=> Anthranilate + 5-Phospho-alpha-D-ribose 1-diphosphate (R01073, EC 2.4.2.18). Catalysed by anthranilate phosphoribosyltransferase: trpD (PXO_04003).
(3) N-(5-Phospho-D-ribosyl)anthranilate <=> 1-(2-Carboxyphenylamino)-1-deoxy-D-ribulose 5-phosphate (R03509, EC 5.3.1.24). Catalysed by phosphoribosylanthranilate isomerase: trpF (PXO_01268).
(4) 1-(2-Carboxyphenylamino)-1-deoxy-D-ribulose 5-phosphate <=> Indoleglycerol phosphate. 1-(2-Carboxyphenylamino)-1-deoxy-D-ribulose 5-phosphate <=> Indoleglycerol phosphate + CO2 + H2O (R03508, EC 4.1.1.48). Catalysed by indole-3-glycerol phosphate synthase: trpC (PXO_04004).
(5) Indoleglycerol phosphate <=> L-Tryptophan. L-Serine + Indoleglycerol phosphate <=> L-Tryptophan + D-Glyceraldehyde 3-phosphate + H2O (R02722, EC 4.2.1.20). Catalysed by tryptophan synthase alpha chain: trpA (PXO_01272); tryptophan synthase beta chain: trpB (PXO_01270).

Threonine biosynthesis, aspartate => homoserine => threonine (module M00018, complete in this genome)
(1) L-Aspartate <=> 4-Phospho-L-aspartate. ATP + L-Aspartate <=> ADP + 4-Phospho-L-aspartate (R00480, EC 2.7.2.4). Catalysed by bifunctional aspartokinase / homoserine dehydrogenase 1: PXO_00814; bifunctional diaminopimelate decarboxylase / aspartate kinase: PXO_02010.
(2) 4-Phospho-L-aspartate <=> L-Aspartate 4-semialdehyde. L-Aspartate 4-semialdehyde + Orthophosphate + NADP+ <=> 4-Phospho-L-aspartate + NADPH + H+ (R02291, EC 1.2.1.11). Catalysed by aspartate-semialdehyde dehydrogenase: asd (PXO_01262).
(3) L-Aspartate 4-semialdehyde <=> L-Homoserine. L-Homoserine + NAD+ <=> L-Aspartate 4-semialdehyde + NADH + H+ (R01773, EC 1.1.1.3). Catalysed by homoserine dehydrogenase: PXO_01682; bifunctional aspartokinase / homoserine dehydrogenase 1: PXO_00814. Alternatively: L-Homoserine + NADP+ <=> L-Aspartate 4-semialdehyde + NADPH + H+ (R01775, EC 1.1.1.3). Catalysed by homoserine dehydrogenase: PXO_01682; bifunctional aspartokinase / homoserine dehydrogenase 1: PXO_00814.
(4) L-Homoserine <=> O-Phospho-L-homoserine. ATP + L-Homoserine <=> ADP + O-Phospho-L-homoserine (R01771, EC 2.7.1.39). Catalysed by homoserine kinase: PXO_00815.
(5) O-Phospho-L-homoserine <=> L-Threonine. O-Phospho-L-homoserine + H2O <=> L-Threonine + Orthophosphate (R01466, EC 4.2.3.1). Catalysed by threonine synthase: thrC (PXO_00822).

Pantothenate biosynthesis, valine/L-aspartate => pantothenate (module M00119, complete in this genome)
(1) L-Valine <=> 3-Methyl-2-oxobutanoic acid. Reaction R01214 (ilvE), as in step 5 of module M00019.
(2) 3-Methyl-2-oxobutanoic acid <=> 2-Dehydropantoate. 5,10-Methylenetetrahydrofolate + 3-Methyl-2-oxobutanoic acid + H2O <=> Tetrahydrofolate + 2-Dehydropantoate (R01226, EC 2.1.2.11). Catalysed by 3-methyl-2-oxobutanoate hydroxymethyltransferase: panB (PXO_00690).
(3) 2-Dehydropantoate <=> (R)-Pantoate. (R)-Pantoate + NADP+ <=> 2-Dehydropantoate + NADPH + H+ (R02472, EC 1.1.1.169). Catalysed by 2-dehydropantoate 2-reductase: panE (PXO_02788).
(4) New starting compound: L-Aspartate <=> beta-Alanine. L-Aspartate <=> beta-Alanine + CO2 (R00489, EC 4.1.1.11). Catalysed by aspartate 1-decarboxylase: panD (PXO_00688).
(5) (R)-Pantoate + beta-Alanine <=> Pantothenate. ATP + (R)-Pantoate + beta-Alanine <=> AMP + Diphosphate + Pantothenate (R02473, EC 6.3.2.1). Catalysed by pantoate--beta-alanine ligase: panC (PXO_00689).

Leucine biosynthesis, 2-oxoisovalerate => 2-oxoisocaproate (module M00432, complete in this genome)
(1) 3-Methyl-2-oxobutanoic acid + Acetyl-CoA <=> alpha-Isopropylmalate. alpha-Isopropylmalate + CoA <=> Acetyl-CoA + 3-Methyl-2-oxobutanoic acid + H2O (R01213, EC 2.3.3.13). Catalysed by 2-isopropylmalate synthase: leuA (PXO_02609).
(2) alpha-Isopropylmalate <=> (2R,3S)-3-Isopropylmalate. alpha-Isopropylmalate <=> 2-Isopropylmaleate + H2O (R03968, EC 4.2.1.33). Catalysed by 3-isopropylmalate/(R)-2-methylmalate dehydratase large subunit: leuC (PXO_02613); 3-isopropylmalate/(R)-2-methylmalate dehydratase small subunit: leuD (PXO_02612). Then: (2R,3S)-3-Isopropylmalate <=> 2-Isopropylmaleate + H2O (R04001, EC 4.2.1.33). Catalysed by 3-isopropylmalate/(R)-2-methylmalate dehydratase large subunit: leuC; 3-isopropylmalate/(R)-2-methylmalate dehydratase small subunit: leuD.
(3) (2R,3S)-3-Isopropylmalate => 4-Methyl-2-oxopentanoate. (2R,3S)-3-Isopropylmalate + NAD+ <=> (2S)-2-Isopropyl-3-oxosuccinate + NADH + H+ (R04426, EC 1.1.1.85). Catalysed by 3-isopropylmalate dehydrogenase: leuB (PXO_02610). Then: 4-Methyl-2-oxopentanoate + CO2 <=> (2S)-2-Isopropyl-3-oxosuccinate (R01652). Non-enzymatic.

dTDP-L-Rha biosynthesis, Glc-1P => dTDP-L-Rha (module M00793, complete in this genome)
(1) D-Glucose 1-phosphate <=> dTDP-glucose. dTTP + D-Glucose 1-phosphate <=> Diphosphate + dTDP-glucose (R02328, EC 2.7.7.24). Catalysed by glucose-1-phosphate thymidylyltransferase: rfbA (PXO_03170).
(2) dTDP-glucose <=> dTDP-4-oxo-6-deoxy-D-glucose. dTDP-glucose <=> dTDP-4-oxo-6-deoxy-D-glucose + H2O (R06513, EC 4.2.1.46). Catalysed by dTDP-glucose 4,6-dehydratase: rfbB (PXO_03169).
(3) dTDP-4-oxo-6-deoxy-D-glucose <=> dTDP-4-dehydro-beta-L-rhamnose (R06514, EC 5.1.3.13). Catalysed by dTDP-4-dehydrorhamnose 3,5-epimerase: rfbC (PXO_03171).
(4) dTDP-4-dehydro-beta-L-rhamnose <=> dTDP-L-rhamnose. dTDP-L-rhamnose + NADP+ <=> dTDP-4-dehydro-beta-L-rhamnose + NADPH + H+ (R02777, EC 1.1.1.133). Catalysed by dTDP-4-dehydrorhamnose reductase: rfbD (PXO_03172).

Phenylalanine biosynthesis, chorismate => phenylpyruvate => phenylalanine (module M00024, complete in this genome)
(1) Chorismate <=> Prephenate (R01715, EC 5.4.99.5). Catalysed by chorismate mutase: chorismate mutase (PXO_03115); chorismate mutase / prephenate dehydratase: PXO_00716.
(2) Prephenate <=> Phenylpyruvate. Prephenate <=> Phenylpyruvate + H2O + CO2 (R01373, EC 4.2.1.51). Catalysed by chorismate mutase / prephenate dehydratase: PXO_00716.
(3) Phenylpyruvate <=> L-Phenylalanine. L-Phenylalanine + 2-Oxoglutarate <=> Phenylpyruvate + L-Glutamate (R00694, EC 2.6.1.57, 2.6.1.9). Catalysed by histidinol-phosphate aminotransferase: hisC; aromatic-amino-acid transaminase: PXO_03468.

C5 isoprenoid biosynthesis, non-mevalonate pathway (module M00096, partly present)
(1) D-Glyceraldehyde 3-phosphate + Pyruvate <=> 1-Deoxy-D-xylulose 5-phosphate. Pyruvate + D-Glyceraldehyde 3-phosphate <=> 1-Deoxy-D-xylulose 5-phosphate + CO2 (R05636, EC 2.2.1.7). Catalysed by 1-deoxy-D-xylulose-5-phosphate synthase: dxs (PXO_01171).
(2) 1-Deoxy-D-xylulose 5-phosphate <=> 2-C-Methyl-D-erythritol 4-phosphate. 2-C-Methyl-D-erythritol 4-phosphate + NADP+ <=> 1-Deoxy-D-xylulose 5-phosphate + NADPH + H+ (R05688, EC 1.1.1.267). Catalysed by 1-deoxy-D-xylulose-5-phosphate reductoisomerase: dxr (PXO_01125).
(3) 2-C-Methyl-D-erythritol 4-phosphate <=> 4-(Cytidine 5'-diphospho)-2-C-methyl-D-erythritol. 2-C-Methyl-D-erythritol 4-phosphate + CTP <=> 4-(Cytidine 5'-diphospho)-2-C-methyl-D-erythritol + Diphosphate (R05633, EC 2.7.7.60). Catalysed by 2-C-methyl-D-erythritol 4-phosphate cytidylyltransferase: ispD (PXO_00169).
(4) 4-(Cytidine 5'-diphospho)-2-C-methyl-D-erythritol <=> 2-Phospho-4-(cytidine 5'-diphospho)-2-C-methyl-D-erythritol. 4-(Cytidine 5'-diphospho)-2-C-methyl-D-erythritol + ATP <=> 2-Phospho-4-(cytidine 5'-diphospho)-2-C-methyl-D-erythritol + ADP (R05634, EC 2.7.1.148). Catalysed by 4-diphosphocytidyl-2-C-methyl-D-erythritol kinase: ispE (PXO_04544).
(5) 2-Phospho-4-(cytidine 5'-diphospho)-2-C-methyl-D-erythritol <=> 2-C-Methyl-D-erythritol 2,4-cyclodiphosphate. 2-Phospho-4-(cytidine 5'-diphospho)-2-C-methyl-D-erythritol <=> 2-C-Methyl-D-erythritol 2,4-cyclodiphosphate + CMP (R05637, EC 4.6.1.12). Catalysed by 2-C-methyl-D-erythritol 2,4-cyclodiphosphate synthase: ispF (PXO_00168).
(6) 2-C-Methyl-D-erythritol 2,4-cyclodiphosphate <=> 1-Hydroxy-2-methyl-2-butenyl 4-diphosphate. 2-C-Methyl-D-erythritol 2,4-cyclodiphosphate + 2 Reduced ferredoxin <=> 1-Hydroxy-2-methyl-2-butenyl 4-diphosphate + H2O + 2 Oxidized ferredoxin (R08689, EC 1.17.7.1). Catalysed by (E)-4-hydroxy-3-methylbut-2-enyl-diphosphate synthase: ispG (PXO_00800). Alternatively: 1-Hydroxy-2-methyl-2-butenyl 4-diphosphate + H2O + Oxidized flavodoxin <=> 2-C-Methyl-D-erythritol 2,4-cyclodiphosphate + Reduced flavodoxin (R10859, EC 1.17.7.3). Catalysed by (E)-4-hydroxy-3-methylbut-2-enyl-diphosphate synthase: ispG.
(7) 1-Hydroxy-2-methyl-2-butenyl 4-diphosphate <=> Isopentenyl diphosphate. 1-Hydroxy-2-methyl-2-butenyl 4-diphosphate + 2 Reduced ferredoxin + 2 H+ <=> Isopentenyl diphosphate + 2 Oxidized ferredoxin + H2O (R05884, EC 1.17.7.4). Catalysed by 4-hydroxy-3-methylbut-2-en-1-yl diphosphate reductase: ispH (PXO_05537).
(8) Isopentenyl diphosphate <=> Dimethylallyl diphosphate. Reaction R01123. No gene is listed for this step.

Lysine biosynthesis, DAP aminotransferase pathway, aspartate => lysine (module M00527, partly present)
(1) L-Aspartate <=> 4-Phospho-L-aspartate. Reaction R00480 (PXO_00814, PXO_02010), as in step 1 of module M00018.
(2) 4-Phospho-L-aspartate <=> L-Aspartate 4-semialdehyde. Reaction R02291 (asd), as in step 2 of module M00018.
(3) L-Aspartate 4-semialdehyde <=> (2S,4S)-4-Hydroxy-2,3,4,5-tetrahydrodipicolinate. L-Aspartate 4-semialdehyde + Pyruvate <=> (2S,4S)-4-Hydroxy-2,3,4,5-tetrahydrodipicolinate + H2O (R10147, EC 4.3.3.7). Catalysed by 4-hydroxy-tetrahydrodipicolinate synthase: dapA (PXO_00126).
(4) (2S,4S)-4-Hydroxy-2,3,4,5-tetrahydrodipicolinate <=> 2,3,4,5-Tetrahydrodipicolinate. 2,3,4,5-Tetrahydrodipicolinate + NAD+ + H2O <=> (2S,4S)-4-Hydroxy-2,3,4,5-tetrahydrodipicolinate + NADH + H+ (R04198, EC 1.17.1.8). Catalysed by 4-hydroxy-tetrahydrodipicolinate reductase: dapB (PXO_00090). Alternatively: 2,3,4,5-Tetrahydrodipicolinate + NADP+ + H2O <=> (2S,4S)-4-Hydroxy-2,3,4,5-tetrahydrodipicolinate + NADPH + H+ (R04199, EC 1.17.1.8). Catalysed by 4-hydroxy-tetrahydrodipicolinate reductase: dapB.
(5) 2,3,4,5-Tetrahydrodipicolinate <=> LL-2,6-Diaminoheptanedioate. Reaction R07613. No gene is listed for this step.
(6) LL-2,6-Diaminoheptanedioate <=> meso-2,6-Diaminoheptanedioate (R02735, EC 5.1.1.7). Catalysed by diaminopimelate epimerase: dapF (PXO_04124).
(7) meso-2,6-Diaminoheptanedioate <=> L-Lysine. meso-2,6-Diaminoheptanedioate <=> L-Lysine + CO2 (R00451, EC 4.1.1.20). Catalysed by diaminopimelate decarboxylase: PXO_01927; bifunctional diaminopimelate decarboxylase / aspartate kinase: PXO_02010.

Ubiquinone biosynthesis, prokaryotes, chorismate (+ polyprenyl-PP) => ubiquinol (module M00117, partly present)
(1) Chorismate <=> 4-Hydroxybenzoate. 4-Hydroxybenzoate + Pyruvate <=> Chorismate (R01302, EC 4.1.3.40). Catalysed by chorismate lyase / 3-hydroxybenzoate synthase: pigB (PXO_03739).
(2) 4-Hydroxybenzoate + all-trans-Polyprenyl diphosphate <=> 4-Hydroxy-3-polyprenylbenzoate. all-trans-Polyprenyl diphosphate + 4-Hydroxybenzoate <=> 4-Hydroxy-3-polyprenylbenzoate + Diphosphate (R05000, EC 2.5.1.39). Catalysed by 4-hydroxybenzoate polyprenyltransferase: ubiA (PXO_02871).
(3) 4-Hydroxy-3-polyprenylbenzoate <=> 2-Polyprenylphenol. Reaction R04985. No gene is listed for this step.
(4) 2-Polyprenylphenol <=> 2-Polyprenyl-6-hydroxyphenol. Reaction R08768. No gene is listed for this step.
(5) 2-Polyprenyl-6-hydroxyphenol <=> 2-Polyprenyl-6-methoxyphenol. 2-Polyprenyl-6-hydroxyphenol + S-Adenosyl-L-methionine <=> 2-Polyprenyl-6-methoxyphenol + S-Adenosyl-L-homocysteine (R08769, EC 2.1.1.222). Catalysed by 2-polyprenyl-6-hydroxyphenyl methylase / 3-demethylubiquinone-9 3-methyltransferase: ubiG (PXO_00379).
(6) 2-Polyprenyl-6-methoxyphenol <=> 2-Methoxy-6-all-trans-polyprenyl-1,4-benzoquinol. 2-Polyprenyl-6-methoxyphenol + Oxygen <=> 2-Methoxy-6-all-trans-polyprenyl-1,4-benzoquinol + H2O (R12658, EC 1.14.13.-). Catalysed by 2-octaprenyl-6-methoxyphenol hydroxylase: ubiH (PXO_04638).
